One subsystem of AGORA2 Escherichia coli MS 185 1, a genome-scale metabolic model of Escherichia coli MS 185 1, version 2.01: 4 reactions and 2 genes.

- Coniferaldehyde + H2O + NADP+ ⇌ Ferulate + 2 H+ + NADPH in the cytosol. Coniferyl aldehyde:NADP oxidoreductase, encoded by HMPREF9549_RS18635 or WP_000173201.1.
- Coniferaldehyde + H2O + NAD+ ⇌ Ferulate + 2 H+ + NADH in the cytosol. Coniferyl aldehyde:NAD oxidoreductase, encoded by WP_000173201.1 or HMPREF9549_RS18635.
- H2O + NADP+ + Sinapaldehyde ⇌ 2 H+ + NADPH + Sinapate in the cytosol. sinapoyl aldehyde:NADP oxidoreductase, encoded by WP_000173201.1 or HMPREF9549_RS18635.
- H2O + NAD+ + Sinapaldehyde ⇌ 2 H+ + NADH + Sinapate in the cytosol. sinapoyl aldehyde:NAD oxidoreductase, encoded by HMPREF9549_RS18635 or WP_000173201.1.

Subsystem: Phenylpropanoid biosynthesis